AGORA2 Escherichia coli 179100: Arginine and proline metabolism
Organism: Escherichia coli 179100
44 reactions and 65 genes.

- 1-Pyrroline-4-hydroxy-2-carboxylate + H2O + H+ <-> 2,5-Dioxopentanoate + Ammonium in the cytosol. 1-Pyrroline-4-hydroxy-2-carboxylate aminohydrolase (decyclizing) (EC 3.5.4.22), encoded by EC179100_RS22525.
- 5-Deoxyadenosine + H2O -> 5-deoxyribose + Adenine in the cytosol. 5-deoxyadenosine nuclosidase, no gene assigned.
- trans-Aconitate + S-Adenosyl-L-methionine -> E-3-carboxy-2-pentenedioate 6-methyl ester + S-Adenosyl-L-homocysteine in the cytosol. Trans-aconitate methyltransferase (EC 2.1.1.144), encoded by WP_001504278.1 or EC179100_RS16330.
- S-Adenosyl-L-methionine + [Myeline basic protein] L-arginine <-> S-Adenosyl-L-homocysteine + H+ + [Myeline basic protein] N(omega)-methyl-L-arginine in the cytosol. S-Adenosyl-L-methionine:[myelin-basic-protein]-arginine N-omega methyltransferase, encoded by WP_001504937.1.
- N(2)-acetyl-L-ornithine + 2-Oxoglutarate <-> 2-acetamido-5-oxopentanoate + L-glutamate in the cytosol. acetylornithine transaminase (EC 2.6.1.11), encoded by 1125652.3.4460_7.peg.
- ATP + L-glutamate -> ADP + L-Glutamate 5-phosphate in the cytosol. glutamate 5-kinase (EC 2.7.2.11), encoded by 1125652.3.252.peg.
- L-Glutamate 5-phosphate + H+ + NADPH <-> L-Glutamate 5-semialdehyde + NADP+ + phosphate in the cytosol. Glutamate-5-semialdehyde dehydrogenase, reversible (EC 1.2.1.41), encoded by 1125652.3.253.peg.
- N(2)-acetyl-L-ornithine + L-glutamate <-> N-acetyl-L-glutamate(2-) + Ornithine in the cytosol. ornithine transacetylase (EC 2.3.1.35), encoded by 1125652.3.4459_17.peg.
- N-acetyl-L-glutamate(2-) + ATP -> N-acetyl-L-gamma-glutamyl phosphate(3-) + ADP in the cytosol. acetylglutamate kinase (EC 2.7.2.8), encoded by (WP_001295507.1 or EC179100_RS03940) or (EC179100_RS03940 or WP_001295507.1).
- 4-Aminobutanoate + L-arginine <-> 4-Guanidinobutanoate + Ornithine in the cytosol. L-Arginine:glycine amidinotransferase, encoded by WP_000130189.1 or EC179100_RS20055 or EC179100_RS03995 or EC179100_RS11420 or WP_001504564.1 or EC179100_RS24350.
- 4-Guanidinobutanoate + H2O <-> 4-Aminobutanoate + Urea in the cytosol. 4-Guanidinobutanoate amidinohydrolase, encoded by WP_001460519.1 or EC179100_RS22875.
- S-Adenosyl-L-methionine + H+ -> S-Adenosylmethioninamine + CO2 in the cytosol. Adenosylmethionine Decarboxylase (EC 4.1.1.50), encoded by EC179100_RS23820.
- Allophanate + H2O + 3 H+ -> 2 CO2 + 2 Ammonium in the cytosol. allophanate hydrolase (EC 3.5.1.54), encoded by EC179100_RS20990 and EC179100_RS20985.
- 4-Guanidinobutanamide + H2O -> 4-Guanidinobutanoate + Ammonium in the cytosol. amidase (EC 3.5.1.4), encoded by EC179100_RS23265.
- H2O + 2-Phenylacetamide -> Ammonium + phenylacetate in the cytosol. amidase (EC 3.5.1.4), encoded by EC179100_RS23265.
- Acetamide + H2O -> Acetate + Ammonium in the cytosol. amidase (EC 3.5.1.4), encoded by EC179100_RS23265.
- Acrylamide + H2O -> acrylate + Ammonium in the cytosol. amidase (EC 3.5.1.4), encoded by EC179100_RS23265.
- L-arginine + H+ -> agmatinium(2+) + CO2 in the cytosol. arginine decarboxylase (EC 4.1.1.19), encoded by EC179100_RS09165 or WP_001295380.1.
- agmatinium(2+) + H2O -> Putrescine + Urea in the cytosol. agmatinase (EC 3.5.3.11), encoded by WP_000105559.1 or EC179100_RS09175.
- Putrescine + Spermidine <-> trimethylenediaminium + Homospermidine in the cytosol. Spermidine:putrescine 4-aminobutyltransferase, encoded by EC179100_RS04035 or WP_001504925.1.
- 2 Putrescine <-> Homospermidine + Ammonium in the cytosol. Putrescine:putrescine 4-aminobutyltransferase (ammonia-forming), encoded by WP_001504925.1 or EC179100_RS04035.
- 2-Oxoglutarate + Putrescine -> 4-Aminobutanal + L-glutamate in the cytosol. Putrescine Transaminase (EC 2.6.1.29), encoded by WP_001297164.1 or EC179100_RS08375.
- L-arginine <-> D-arginine in the cytosol. Arginine racemase, encoded by EC179100_RS04725 or EC179100_RS12340.
- L-arginine + Succinyl-CoA -> CoA + H+ + N2-Succinyl-L-arginine in the cytosol. Arginine succinyltransferase (EC 2.3.1.109), encoded by EC179100_RS15285 or WP_001504339.1.
- 2 H2O + 2 H+ + N2-Succinyl-L-arginine -> CO2 + 2 Ammonium + N2-Succinyl-L-ornithine in the cytosol. Succinylarginine dihydrolase (EC 2.6.1.69), encoded by EC179100_RS15295 or WP_000995007.1.
- 2-Oxoglutarate + N2-Succinyl-L-ornithine -> L-glutamate + N2-Succinyl-L-glutamate 5-semialdehyde in the cytosol. Succinylornithine transaminase (EC 2.6.1.81), encoded by EC179100_RS15280.
- H2O + NAD+ + N2-Succinyl-L-glutamate 5-semialdehyde -> 2 H+ + NADH + N2-Succinyl-L-glutamate in the cytosol. Succinylglutamic semialdehyde dehydrogenase (EC 1.2.1.71), encoded by EC179100_RS15290.
- H2O + N2-Succinyl-L-glutamate -> L-glutamate + Succinate in the cytosol. Succinylglutamate desuccinylase (EC 3.5.1.96), encoded by (WP_001504336.1 or EC179100_RS15300) or (WP_001504336.1 or EC179100_RS15300).
- ATP + CO2 + Ammonium -> ADP + Carbamoyl phosphate + 2 H+ in the cytosol. Carbamate kinase, encoded by WP_000855355.1 or EC179100_RS21990 or EC179100_RS22960 or WP_000661649.1.
- N(2)-acetyl-L-ornithine + Carbamoyl phosphate -> N-Acetyl-L-citrulline + phosphate in the cytosol. N-acetylornithine carbamoyltransferase (EC 2.1.3.9), encoded by WP_000098614.1 or WP_001504565.1 or EC179100_RS11415 or EC179100_RS09185.
- creatinine + H2O + H+ <-> N-Methylhydantoin + Ammonium in the cytosol. Creatinine iminohydrolase, encoded by WP_001504409.1 or (WP_001176295.1 or EC179100_RS17460).
- 2-Oxoglutarate + erythro-4-hydroxy-L-glutamate(1-) -> 4-hydroxy-2-oxoglutarate(2-) + L-glutamate in the cytosol. L-Erythro-4-Hydroxyglutamate:2-Oxoglutarate Aminotransferase (EC 2.6.1.1), encoded by EC179100_RS19110 or WP_001504136.1.
- 4-hydroxy-2-oxoglutarate(2-) <-> glyoxylate + Pyruvate in the cytosol. 2-dehydro-3-deoxy-phosphogluconate aldolase (EC 4.1.2.14), encoded by (EC179100_RS14815 and EC179100_RS14815) or EC179100_RS14815.
- gamma-glutamyl-gamma-butyraldehyde + H2O + NADP+ <-> gamma-glutamyl-gamma aminobutyric acid + 2 H+ + NADPH in the cytosol. gamma-glutamyl-gamma aminobutyric acid dehydrogenase (EC 1.2.1.-), encoded by EC179100_RS17345 or (EC179100_RS06825 or WP_001289162.1 or WP_000799956.1).
- gamma-glutamyl-gamma-butyraldehyde + H2O + NAD+ <-> gamma-glutamyl-gamma aminobutyric acid + 2 H+ + NADH in the cytosol. Gamma-glutamyl-gamma aminobutyric acid dehydrogenase, NAD (EC 1.2.1.-), encoded by EC179100_RS17345 or (EC179100_RS06825 or WP_000799956.1 or WP_001289162.1).
- 5-Methylthioadenosine + H2O -> 5-Methylthio-D-ribose + Adenine in the cytosol. methylthioadenosine nucleosidase (EC 3.2.2.16), encoded by EC179100_RS23615 and EC179100_RS23615.
- NADP+ + L-proline <-> 1-Pyrroline-5-carboxylate + 2 H+ + NADPH in the cytosol. L-ProlineNADP+ 5-oxidoreductase (EC 1.5.1.2), encoded by EC179100_RS22655 or WP_001295331.1.
- NAD+ + L-proline -> 1-Pyrroline-5-carboxylate + 2 H+ + NADH in the cytosol. L-ProlineNAD+ 5-Oxidoreductase (EC 1.5.1.2, 1.5.99.8), encoded by EC179100_RS22655 or WP_001295331.1.
- FAD + L-proline -> 1-Pyrroline-5-carboxylate + FADH2 + H+ in the cytosol. Proline Dehydrogenase (EC 1.5.-.-, 1.5.99.8), encoded by EC179100_RS18690.
- trans-4-hydroxy-L-proline + FAD <-> L-1-Pyrroline-3-hydroxy-5-carboxylate + FADH2 + H+ in the cytosol. Proline dehydrogenase (trans-4-Hydroxy-L-proline) (EC 1.5.99.8), encoded by EC179100_RS18690.
- Glutathionylspermidine + H2O -> Reduced glutathione + Spermidine in the cytosol. Glutathionylspermidine amidase (EC 3.5.1.78), encoded by EC179100_RS08760.
- ATP + Reduced glutathione + Spermidine -> ADP + Glutathionylspermidine + H+ + phosphate in the cytosol. Glutathionylspermidine synthetase (EC 6.3.1.8), encoded by EC179100_RS08760.
- Acetyl-CoA + Spermidine -> N(1)-acetylspermidinium(2+) + CoA + H+ in the cytosol. Spermidine acetyltransferase (EC 2.3.1.57), encoded by WP_001138581.1 or EC179100_RS16100.
- Acetyl-CoA + Spermidine -> CoA + H+ + N(8)-acetylspermidinium(2+) in the cytosol. Spermidine acetyltransferase (N8) (EC 2.3.1.57, 2.6.1.29), encoded by WP_001138581.1 or EC179100_RS16100.

Genes: EC179100_RS22525, WP_001460519.1, EC179100_RS22875, WP_001295507.1, EC179100_RS03940, WP_000098614.1, WP_001504565.1, EC179100_RS11415, EC179100_RS09185, WP_001504278.1, EC179100_RS16330, 1125652.3.4460_7.peg, EC179100_RS23820, WP_000105559.1, EC179100_RS09175, EC179100_RS20990, EC179100_RS20985, EC179100_RS23265, WP_000130189.1, EC179100_RS20055, EC179100_RS03995, EC179100_RS11420, WP_001504564.1, EC179100_RS24350, EC179100_RS09165, WP_001295380.1, EC179100_RS04725, EC179100_RS12340, EC179100_RS15285, WP_001504339.1, WP_000855355.1, EC179100_RS21990, EC179100_RS22960, WP_000661649.1, WP_001504409.1, WP_001176295.1, EC179100_RS17460, EC179100_RS14815, EC179100_RS19110, WP_001504136.1, 1125652.3.253.peg, EC179100_RS17345, EC179100_RS06825, WP_001289162.1, WP_000799956.1, 1125652.3.252.peg, EC179100_RS08760, WP_001504937.1, EC179100_RS23615, 1125652.3.4459_17.peg, EC179100_RS22655, WP_001295331.1, EC179100_RS18690, EC179100_RS04035, WP_001504925.1, WP_001297164.1, EC179100_RS08375, EC179100_RS15295, WP_000995007.1, WP_001504336.1, EC179100_RS15300, EC179100_RS15290, EC179100_RS15280, WP_001138581.1, EC179100_RS16100